Metabolic pathways - Bordetella bronchialis (part 1 of 8)
KEGG pathway bbro01100
Organism: Bordetella bronchialis (Prokaryotes > Bacteria > Betaproteobacteria > Bordetella)
The steps and any description are KEGG's general ones. This genome's genes are matched to them by orthology.
Class: Pathway map

## Fatty acid biosynthesis, elongation (module M00083, complete in this genome)
1) Acetyl-[acyl-carrier protein] + Malonyl-[acyl-carrier protein] <=> Acetoacetyl-[acp]. Acetyl-[acyl-carrier protein] + Malonyl-[acyl-carrier protein] <=> Acetoacetyl-[acp] + CO2 + Acyl-carrier protein (R04355, EC 2.3.1.179, 2.3.1.41). Catalysed by 3-oxoacyl-[acyl-carrier-protein] synthase I: BAU06_10040; 3-oxoacyl-[acyl-carrier-protein] synthase II: BAU06_07890, BAU06_10025.
2) Acetoacetyl-[acp] <=> (3R)-3-Hydroxybutanoyl-[acyl-carrier protein]. (3R)-3-Hydroxybutanoyl-[acyl-carrier protein] + NADP+ <=> Acetoacetyl-[acp] + NADPH + H+ (R04533, EC 1.1.1.100). Catalysed by 3-oxoacyl-[acyl-carrier protein] reductase: BAU06_04270, BAU06_04460, BAU06_07415, BAU06_07805, fabG (BAU06_07880), BAU06_10030, BAU06_10360, BAU06_15400, BAU06_15505, BAU06_15715, BAU06_16965, BAU06_17055.
3) (3R)-3-Hydroxybutanoyl-[acyl-carrier protein] <=> But-2-enoyl-[acyl-carrier protein]. (3R)-3-Hydroxybutanoyl-[acyl-carrier protein] <=> But-2-enoyl-[acyl-carrier protein] + H2O (R04428, EC 4.2.1.59). Catalysed by 3-hydroxyacyl-[acyl-carrier-protein] dehydratase: BAU06_11665.
4) But-2-enoyl-[acyl-carrier protein] <=> Butyryl-[acp]. Butyryl-[acp] + NAD+ <=> But-2-enoyl-[acyl-carrier protein] + NADH + H+ (R04429, EC 1.3.1.9). Catalysed by enoyl-[acyl-carrier protein] reductase I: BAU06_22135, BAU06_24335; enoyl-[acyl-carrier protein] reductase II: BAU06_13395. Alternatively: Butyryl-[acp] + NADP+ <=> But-2-enoyl-[acyl-carrier protein] + NADPH + H+ (R04430, EC 1.3.1.10). Catalysed by enoyl-[acyl-carrier protein] reductase I: BAU06_22135, BAU06_24335.
5) Butyryl-[acp] + Malonyl-[acyl-carrier protein] <=> 3-Oxohexanoyl-[acp]. Butyryl-[acp] + Malonyl-[acyl-carrier protein] <=> 3-Oxohexanoyl-[acp] + CO2 + Acyl-carrier protein (R04952, EC 2.3.1.179, 2.3.1.41). Catalysed by 3-oxoacyl-[acyl-carrier-protein] synthase I: BAU06_10040; 3-oxoacyl-[acyl-carrier-protein] synthase II: BAU06_07890, BAU06_10025.
6) 3-Oxohexanoyl-[acp] <=> (3R)-3-Hydroxyhexanoyl-[acyl-carrier protein]. (3R)-3-Hydroxyhexanoyl-[acyl-carrier protein] + NADP+ <=> 3-Oxohexanoyl-[acp] + NADPH + H+ (R04953, EC 1.1.1.100). Catalysed by 3-oxoacyl-[acyl-carrier protein] reductase: BAU06_04270, BAU06_04460, BAU06_07415, BAU06_07805, fabG, BAU06_10030, BAU06_10360, BAU06_15400, BAU06_15505, BAU06_15715, BAU06_16965, BAU06_17055.
7) (3R)-3-Hydroxyhexanoyl-[acyl-carrier protein] <=> trans-Hex-2-enoyl-[acp]. (3R)-3-Hydroxyhexanoyl-[acyl-carrier protein] <=> trans-Hex-2-enoyl-[acp] + H2O (R04954, EC 4.2.1.59). Catalysed by 3-hydroxyacyl-[acyl-carrier-protein] dehydratase: BAU06_11665.
8) trans-Hex-2-enoyl-[acp] <=> Hexanoyl-[acp]. Hexanoyl-[acp] + NAD+ <=> trans-Hex-2-enoyl-[acp] + NADH + H+ (R04955, EC 1.3.1.9). Catalysed by enoyl-[acyl-carrier protein] reductase I: BAU06_22135, BAU06_24335; enoyl-[acyl-carrier protein] reductase II: BAU06_13395. Alternatively: Hexanoyl-[acp] + NADP+ <=> trans-Hex-2-enoyl-[acp] + NADPH + H+ (R04956, EC 1.3.1.10). Catalysed by enoyl-[acyl-carrier protein] reductase I: BAU06_22135, BAU06_24335.
9) Hexanoyl-[acp] + Malonyl-[acyl-carrier protein] <=> 3-Oxooctanoyl-[acp]. Hexanoyl-[acp] + Malonyl-[acyl-carrier protein] <=> 3-Oxooctanoyl-[acp] + CO2 + Acyl-carrier protein (R04957, EC 2.3.1.179, 2.3.1.41). Catalysed by 3-oxoacyl-[acyl-carrier-protein] synthase I: BAU06_10040; 3-oxoacyl-[acyl-carrier-protein] synthase II: BAU06_07890, BAU06_10025.
10) 3-Oxooctanoyl-[acp] <=> (3R)-3-Hydroxyoctanoyl-[acyl-carrier protein]. (3R)-3-Hydroxyoctanoyl-[acyl-carrier protein] + NADP+ <=> 3-Oxooctanoyl-[acp] + NADPH + H+ (R04536, EC 1.1.1.100). Catalysed by 3-oxoacyl-[acyl-carrier protein] reductase: BAU06_04270, BAU06_04460, BAU06_07415, BAU06_07805, fabG, BAU06_10030, BAU06_10360, BAU06_15400, BAU06_15505, BAU06_15715, BAU06_16965, BAU06_17055.
11) (3R)-3-Hydroxyoctanoyl-[acyl-carrier protein] <=> trans-Oct-2-enoyl-[acp]. (3R)-3-Hydroxyoctanoyl-[acyl-carrier protein] <=> trans-Oct-2-enoyl-[acp] + H2O (R04537, EC 4.2.1.59). Catalysed by 3-hydroxyacyl-[acyl-carrier-protein] dehydratase: BAU06_11665.
12) trans-Oct-2-enoyl-[acp] <=> Octanoyl-[acp]. Octanoyl-[acp] + NAD+ <=> trans-Oct-2-enoyl-[acp] + NADH + H+ (R04958, EC 1.3.1.9). Catalysed by enoyl-[acyl-carrier protein] reductase I: BAU06_22135, BAU06_24335; enoyl-[acyl-carrier protein] reductase II: BAU06_13395. Alternatively: Octanoyl-[acp] + NADP+ <=> trans-Oct-2-enoyl-[acp] + NADPH + H+ (R04959, EC 1.3.1.10). Catalysed by enoyl-[acyl-carrier protein] reductase I: BAU06_22135, BAU06_24335.
13) Octanoyl-[acp] + Malonyl-[acyl-carrier protein] <=> 3-Oxodecanoyl-[acp]. Octanoyl-[acp] + Malonyl-[acyl-carrier protein] <=> 3-Oxodecanoyl-[acp] + CO2 + Acyl-carrier protein (R04960, EC 2.3.1.179, 2.3.1.41). Catalysed by 3-oxoacyl-[acyl-carrier-protein] synthase I: BAU06_10040; 3-oxoacyl-[acyl-carrier-protein] synthase II: BAU06_07890, BAU06_10025.
14) 3-Oxodecanoyl-[acp] <=> (3R)-3-Hydroxydecanoyl-[acyl-carrier protein]. (3R)-3-Hydroxydecanoyl-[acyl-carrier protein] + NADP+ <=> 3-Oxodecanoyl-[acp] + NADPH (R04534, EC 1.1.1.100). Catalysed by 3-oxoacyl-[acyl-carrier protein] reductase: BAU06_04270, BAU06_04460, BAU06_07415, BAU06_07805, fabG, BAU06_10030, BAU06_10360, BAU06_15400, BAU06_15505, BAU06_15715, BAU06_16965, BAU06_17055.
15) (3R)-3-Hydroxydecanoyl-[acyl-carrier protein] <=> trans-Dec-2-enoyl-[acp]. (3R)-3-Hydroxydecanoyl-[acyl-carrier protein] <=> trans-Dec-2-enoyl-[acp] + H2O (R04535, EC 4.2.1.59). Catalysed by 3-hydroxyacyl-[acyl-carrier-protein] dehydratase: BAU06_11665.
16) trans-Dec-2-enoyl-[acp] <=> Decanoyl-[acp]. Decanoyl-[acp] + NAD+ <=> trans-Dec-2-enoyl-[acp] + NADH + H+ (R04961, EC 1.3.1.9). Catalysed by enoyl-[acyl-carrier protein] reductase I: BAU06_22135, BAU06_24335; enoyl-[acyl-carrier protein] reductase II: BAU06_13395. Alternatively: Decanoyl-[acp] + NADP+ <=> trans-Dec-2-enoyl-[acp] + NADPH + H+ (R04962, EC 1.3.1.10). Catalysed by enoyl-[acyl-carrier protein] reductase I: BAU06_22135, BAU06_24335.
17) Decanoyl-[acp] + Malonyl-[acyl-carrier protein] <=> 3-Oxododecanoyl-[acp]. Decanoyl-[acp] + Malonyl-[acyl-carrier protein] <=> 3-Oxododecanoyl-[acp] + CO2 + Acyl-carrier protein (R04963, EC 2.3.1.179, 2.3.1.41). Catalysed by 3-oxoacyl-[acyl-carrier-protein] synthase I: BAU06_10040; 3-oxoacyl-[acyl-carrier-protein] synthase II: BAU06_07890, BAU06_10025.
18) 3-Oxododecanoyl-[acp] <=> (3R)-3-Hydroxydodecanoyl-[acyl-carrier protein]. (3R)-3-Hydroxydodecanoyl-[acyl-carrier protein] + NADP+ <=> 3-Oxododecanoyl-[acp] + NADPH + H+ (R04964, EC 1.1.1.100). Catalysed by 3-oxoacyl-[acyl-carrier protein] reductase: BAU06_04270, BAU06_04460, BAU06_07415, BAU06_07805, fabG, BAU06_10030, BAU06_10360, BAU06_15400, BAU06_15505, BAU06_15715, BAU06_16965, BAU06_17055.
19) (3R)-3-Hydroxydodecanoyl-[acyl-carrier protein] <=> trans-Dodec-2-enoyl-[acp]. (3R)-3-Hydroxydodecanoyl-[acyl-carrier protein] <=> trans-Dodec-2-enoyl-[acp] + H2O (R04965, EC 4.2.1.59). Catalysed by 3-hydroxyacyl-[acyl-carrier-protein] dehydratase: BAU06_11665.
20) trans-Dodec-2-enoyl-[acp] <=> Dodecanoyl-[acyl-carrier protein]. Dodecanoyl-[acyl-carrier protein] + NAD+ <=> trans-Dodec-2-enoyl-[acp] + NADH + H+ (R04724, EC 1.3.1.9). Catalysed by enoyl-[acyl-carrier protein] reductase I: BAU06_22135, BAU06_24335; enoyl-[acyl-carrier protein] reductase II: BAU06_13395. Alternatively: Dodecanoyl-[acyl-carrier protein] + NADP+ <=> trans-Dodec-2-enoyl-[acp] + NADPH + H+ (R04725, EC 1.3.1.10). Catalysed by enoyl-[acyl-carrier protein] reductase I: BAU06_22135, BAU06_24335.
21) Dodecanoyl-[acyl-carrier protein] + Malonyl-[acyl-carrier protein] <=> 3-Oxotetradecanoyl-[acp]. Dodecanoyl-[acyl-carrier protein] + Malonyl-[acyl-carrier protein] <=> 3-Oxotetradecanoyl-[acp] + CO2 + Acyl-carrier protein (R04726, EC 2.3.1.179, 2.3.1.41). Catalysed by 3-oxoacyl-[acyl-carrier-protein] synthase I: BAU06_10040; 3-oxoacyl-[acyl-carrier-protein] synthase II: BAU06_07890, BAU06_10025.
22) 3-Oxotetradecanoyl-[acp] <=> (3R)-3-Hydroxytetradecanoyl-[acyl-carrier protein]. (3R)-3-Hydroxytetradecanoyl-[acyl-carrier protein] + NADP+ <=> 3-Oxotetradecanoyl-[acp] + NADPH + H+ (R04566, EC 1.1.1.100). Catalysed by 3-oxoacyl-[acyl-carrier protein] reductase: BAU06_04270, BAU06_04460, BAU06_07415, BAU06_07805, fabG, BAU06_10030, BAU06_10360, BAU06_15400, BAU06_15505, BAU06_15715, BAU06_16965, BAU06_17055.
23) (3R)-3-Hydroxytetradecanoyl-[acyl-carrier protein] <=> trans-Tetradec-2-enoyl-[acp]. (3R)-3-Hydroxytetradecanoyl-[acyl-carrier protein] <=> trans-Tetradec-2-enoyl-[acp] + H2O (R04568, EC 4.2.1.59). Catalysed by 3-hydroxyacyl-[acyl-carrier-protein] dehydratase: BAU06_11665.
24) trans-Tetradec-2-enoyl-[acp] <=> Tetradecanoyl-[acp]. Tetradecanoyl-[acp] + NAD+ <=> trans-Tetradec-2-enoyl-[acp] + NADH + H+ (R04966, EC 1.3.1.9). Catalysed by enoyl-[acyl-carrier protein] reductase I: BAU06_22135, BAU06_24335; enoyl-[acyl-carrier protein] reductase II: BAU06_13395. Alternatively: Tetradecanoyl-[acp] + NADP+ <=> trans-Tetradec-2-enoyl-[acp] + NADPH + H+ (R04967, EC 1.3.1.10). Catalysed by enoyl-[acyl-carrier protein] reductase I: BAU06_22135, BAU06_24335.
25) Tetradecanoyl-[acp] + Malonyl-[acyl-carrier protein] <=> 3-Oxohexadecanoyl-[acp]. Tetradecanoyl-[acp] + Malonyl-[acyl-carrier protein] <=> 3-Oxohexadecanoyl-[acp] + CO2 + Acyl-carrier protein (R04968, EC 2.3.1.179, 2.3.1.41). Catalysed by 3-oxoacyl-[acyl-carrier-protein] synthase I: BAU06_10040; 3-oxoacyl-[acyl-carrier-protein] synthase II: BAU06_07890, BAU06_10025.
26) 3-Oxohexadecanoyl-[acp] <=> (3R)-3-Hydroxypalmitoyl-[acyl-carrier protein]. (3R)-3-Hydroxypalmitoyl-[acyl-carrier protein] + NADP+ <=> 3-Oxohexadecanoyl-[acp] + NADPH + H+ (R04543, EC 1.1.1.100). Catalysed by 3-oxoacyl-[acyl-carrier protein] reductase: BAU06_04270, BAU06_04460, BAU06_07415, BAU06_07805, fabG, BAU06_10030, BAU06_10360, BAU06_15400, BAU06_15505, BAU06_15715, BAU06_16965, BAU06_17055.
27) (3R)-3-Hydroxypalmitoyl-[acyl-carrier protein] <=> trans-Hexadec-2-enoyl-[acp]. (3R)-3-Hydroxypalmitoyl-[acyl-carrier protein] <=> trans-Hexadec-2-enoyl-[acp] + H2O (R04544, EC 4.2.1.59). Catalysed by 3-hydroxyacyl-[acyl-carrier-protein] dehydratase: BAU06_11665.
28) trans-Hexadec-2-enoyl-[acp] <=> Hexadecanoyl-[acp]. Hexadecanoyl-[acp] + NAD+ <=> trans-Hexadec-2-enoyl-[acp] + NADH + H+ (R04969, EC 1.3.1.9). Catalysed by enoyl-[acyl-carrier protein] reductase I: BAU06_22135, BAU06_24335; enoyl-[acyl-carrier protein] reductase II: BAU06_13395. Alternatively: Hexadecanoyl-[acp] + NADP+ <=> trans-Hexadec-2-enoyl-[acp] + NADPH + H+ (R04970, EC 1.3.1.10). Catalysed by enoyl-[acyl-carrier protein] reductase I: BAU06_22135, BAU06_24335.

## beta-Oxidation (module M00087, complete in this genome)
1) Palmitoyl-CoA <=> trans-Hexadec-2-enoyl-CoA. Palmitoyl-CoA + FAD <=> trans-Hexadec-2-enoyl-CoA + FADH2 (R01279, EC 1.3.8.7). Catalysed by acyl-CoA dehydrogenase: BAU06_00060, BAU06_22790, BAU06_23520.
2) trans-Hexadec-2-enoyl-CoA <=> (S)-3-Hydroxyhexadecanoyl-CoA. (S)-3-Hydroxyhexadecanoyl-CoA <=> trans-Hexadec-2-enoyl-CoA + H2O (R04738, EC 4.2.1.17). Catalysed by enoyl-CoA hydratase: BAU06_23680.
3) (S)-3-Hydroxyhexadecanoyl-CoA <=> 3-Oxopalmitoyl-CoA. (S)-3-Hydroxyhexadecanoyl-CoA + NAD+ <=> 3-Oxopalmitoyl-CoA + NADH + H+ (R04737, EC 1.1.1.35). Catalysed by 3-hydroxyacyl-CoA dehydrogenase: BAU06_24885.
4) 3-Oxopalmitoyl-CoA <=> Tetradecanoyl-CoA + Acetyl-CoA. Tetradecanoyl-CoA + Acetyl-CoA <=> CoA + 3-Oxopalmitoyl-CoA (R03991, EC 2.3.1.16). Catalysed by acetyl-CoA acyltransferase: BAU06_24880.
5) Tetradecanoyl-CoA <=> trans-Tetradec-2-enoyl-CoA. Tetradecanoyl-CoA + FAD <=> trans-Tetradec-2-enoyl-CoA + FADH2 (R03990, EC 1.3.8.7). Catalysed by acyl-CoA dehydrogenase: BAU06_00060, BAU06_22790, BAU06_23520.
6) trans-Tetradec-2-enoyl-CoA <=> (S)-3-Hydroxytetradecanoyl-CoA. (S)-3-Hydroxytetradecanoyl-CoA <=> trans-Tetradec-2-enoyl-CoA + H2O (R04740, EC 4.2.1.17). Catalysed by enoyl-CoA hydratase: BAU06_23680.
7) (S)-3-Hydroxytetradecanoyl-CoA <=> 3-Oxotetradecanoyl-CoA. (S)-3-Hydroxytetradecanoyl-CoA + NAD+ <=> 3-Oxotetradecanoyl-CoA + NADH (R04739, EC 1.1.1.35). Catalysed by 3-hydroxyacyl-CoA dehydrogenase: BAU06_24885.
8) 3-Oxotetradecanoyl-CoA <=> Lauroyl-CoA + Acetyl-CoA. Lauroyl-CoA + Acetyl-CoA <=> CoA + 3-Oxotetradecanoyl-CoA (R03858, EC 2.3.1.16). Catalysed by acetyl-CoA acyltransferase: BAU06_24880.
9) Lauroyl-CoA <=> 2-trans-Dodecenoyl-CoA. Lauroyl-CoA + FAD <=> 2-trans-Dodecenoyl-CoA + FADH2 (R03857, EC 1.3.8.7). Catalysed by acyl-CoA dehydrogenase: BAU06_00060, BAU06_22790, BAU06_23520.
10) 2-trans-Dodecenoyl-CoA <=> (S)-3-Hydroxydodecanoyl-CoA. (S)-3-Hydroxydodecanoyl-CoA <=> 2-trans-Dodecenoyl-CoA + H2O (R04170, EC 4.2.1.17). Catalysed by enoyl-CoA hydratase: BAU06_23680.
11) (S)-3-Hydroxydodecanoyl-CoA <=> 3-Oxododecanoyl-CoA. (S)-3-Hydroxydodecanoyl-CoA + NAD+ <=> 3-Oxododecanoyl-CoA + NADH + H+ (R04741, EC 1.1.1.35). Catalysed by 3-hydroxyacyl-CoA dehydrogenase: BAU06_24885.
12) 3-Oxododecanoyl-CoA <=> Decanoyl-CoA + Acetyl-CoA. Decanoyl-CoA + Acetyl-CoA <=> CoA + 3-Oxododecanoyl-CoA (R04742, EC 2.3.1.16). Catalysed by acetyl-CoA acyltransferase: BAU06_24880.
13) Decanoyl-CoA <=> trans-Dec-2-enoyl-CoA. Decanoyl-CoA + FAD <=> trans-Dec-2-enoyl-CoA + FADH2 (R04754, EC 1.3.8.7). Catalysed by acyl-CoA dehydrogenase: BAU06_00060, BAU06_22790, BAU06_23520.
14) trans-Dec-2-enoyl-CoA <=> (S)-Hydroxydecanoyl-CoA. (S)-Hydroxydecanoyl-CoA <=> trans-Dec-2-enoyl-CoA + H2O (R04744, EC 4.2.1.17). Catalysed by enoyl-CoA hydratase: BAU06_23680.
15) (S)-Hydroxydecanoyl-CoA <=> 3-Oxodecanoyl-CoA. (S)-Hydroxydecanoyl-CoA + NAD+ <=> 3-Oxodecanoyl-CoA + NADH + H+ (R04743, EC 1.1.1.35). Catalysed by 3-hydroxyacyl-CoA dehydrogenase: BAU06_24885.
16) 3-Oxodecanoyl-CoA <=> Octanoyl-CoA + Acetyl-CoA. Octanoyl-CoA + Acetyl-CoA <=> CoA + 3-Oxodecanoyl-CoA (R03778, EC 2.3.1.16). Catalysed by acetyl-CoA acyltransferase: BAU06_24880.
17) Octanoyl-CoA <=> trans-Oct-2-enoyl-CoA. Octanoyl-CoA + FAD <=> trans-Oct-2-enoyl-CoA + FADH2 (R03777, EC 1.3.8.7). Catalysed by acyl-CoA dehydrogenase: BAU06_00060, BAU06_22790, BAU06_23520.
18) trans-Oct-2-enoyl-CoA <=> (S)-3-Hydroxyoctanoyl-CoA. (S)-3-Hydroxyoctanoyl-CoA <=> trans-Oct-2-enoyl-CoA + H2O (R04746, EC 4.2.1.17). Catalysed by enoyl-CoA hydratase: BAU06_23680.
19) (S)-3-Hydroxyoctanoyl-CoA <=> 3-Oxooctanoyl-CoA. (S)-3-Hydroxyoctanoyl-CoA + NAD+ <=> 3-Oxooctanoyl-CoA + NADH + H+ (R04745, EC 1.1.1.35). Catalysed by 3-hydroxyacyl-CoA dehydrogenase: BAU06_24885.
20) 3-Oxooctanoyl-CoA <=> Hexanoyl-CoA + Acetyl-CoA. Hexanoyl-CoA + Acetyl-CoA <=> CoA + 3-Oxooctanoyl-CoA (R04747, EC 2.3.1.16). Catalysed by acetyl-CoA acyltransferase: BAU06_24880.
21) Hexanoyl-CoA <=> trans-Hex-2-enoyl-CoA. Hexanoyl-CoA + FAD <=> trans-Hex-2-enoyl-CoA + FADH2 (R04751, EC 1.3.8.7). Catalysed by acyl-CoA dehydrogenase: BAU06_00060, BAU06_22790, BAU06_23520.
22) trans-Hex-2-enoyl-CoA <=> (S)-Hydroxyhexanoyl-CoA. (S)-Hydroxyhexanoyl-CoA <=> trans-Hex-2-enoyl-CoA + H2O (R04749, EC 4.2.1.17). Catalysed by enoyl-CoA hydratase: BAU06_23680.
23) (S)-Hydroxyhexanoyl-CoA <=> 3-Oxohexanoyl-CoA. (S)-Hydroxyhexanoyl-CoA + NAD+ <=> 3-Oxohexanoyl-CoA + NADH + H+ (R04748, EC 1.1.1.35). Catalysed by 3-hydroxyacyl-CoA dehydrogenase: BAU06_24885.
24) 3-Oxohexanoyl-CoA <=> Butanoyl-CoA + Acetyl-CoA. Acetyl-CoA + Butanoyl-CoA <=> CoA + 3-Oxohexanoyl-CoA (R01177, EC 2.3.1.16, 2.3.1.9). Catalysed by acetyl-CoA C-acetyltransferase: BAU06_00520, BAU06_04175, BAU06_08325; acetyl-CoA acyltransferase: BAU06_24880.
25) Butanoyl-CoA <=> Crotonoyl-CoA. Butanoyl-CoA + FAD <=> FADH2 + Crotonoyl-CoA (R01175, EC 1.3.8.7). Catalysed by acyl-CoA dehydrogenase: BAU06_00060, BAU06_22790, BAU06_23520.
26) Crotonoyl-CoA <=> (S)-3-Hydroxybutanoyl-CoA. (S)-3-Hydroxybutanoyl-CoA <=> Crotonoyl-CoA + H2O (R03026, EC 4.2.1.150, 4.2.1.17). Catalysed by enoyl-CoA hydratase: BAU06_23680; short-chain-enoyl-CoA hydratase: BAU06_13320, BAU06_13375.
27) (S)-3-Hydroxybutanoyl-CoA <=> Acetoacetyl-CoA. (S)-3-Hydroxybutanoyl-CoA + NAD+ <=> Acetoacetyl-CoA + NADH + H+ (R01975, EC 1.1.1.35). Catalysed by 3-hydroxyacyl-CoA dehydrogenase: BAU06_24885.
28) Acetoacetyl-CoA <=> Acetyl-CoA. 2 Acetyl-CoA <=> CoA + Acetoacetyl-CoA (R00238, EC 2.3.1.16, 2.3.1.9). Catalysed by acetyl-CoA C-acetyltransferase: BAU06_00520, BAU06_04175, BAU06_08325; acetyl-CoA acyltransferase: BAU06_24880.

## Tetrahydrofolate biosynthesis, GTP => THF (module M00126, complete in this genome)
1) GTP <=> Formamidopyrimidine nucleoside triphosphate. GTP + H2O <=> Formamidopyrimidine nucleoside triphosphate (R00428, EC 3.5.4.16). Catalysed by GTP cyclohydrolase IA: BAU06_08550; GTP cyclohydrolase IB: BAU06_17250.
2) Formamidopyrimidine nucleoside triphosphate <=> 2,5-Diaminopyrimidine nucleoside triphosphate. Formamidopyrimidine nucleoside triphosphate + H2O <=> 2,5-Diaminopyrimidine nucleoside triphosphate + Formate (R05046, EC 3.5.4.16). Catalysed by GTP cyclohydrolase IA: BAU06_08550; GTP cyclohydrolase IB: BAU06_17250.
3) 2,5-Diaminopyrimidine nucleoside triphosphate <=> 2,5-Diamino-6-(5'-triphosphoryl-3',4'-trihydroxy-2'-oxopentyl)-amino-4-oxopyrimidine (R05048, EC 3.5.4.16). Catalysed by GTP cyclohydrolase IA: BAU06_08550; GTP cyclohydrolase IB: BAU06_17250.
4) 2,5-Diamino-6-(5'-triphosphoryl-3',4'-trihydroxy-2'-oxopentyl)-amino-4-oxopyrimidine <=> 7,8-Dihydroneopterin 3'-triphosphate. 7,8-Dihydroneopterin 3'-triphosphate + H2O <=> 2,5-Diamino-6-(5'-triphosphoryl-3',4'-trihydroxy-2'-oxopentyl)-amino-4-oxopyrimidine (R04639, EC 3.5.4.16). Catalysed by GTP cyclohydrolase IA: BAU06_08550; GTP cyclohydrolase IB: BAU06_17250.
5) 7,8-Dihydroneopterin 3'-triphosphate <=> Dihydroneopterin phosphate. Reaction R04638. No gene is listed for this step.
6) Dihydroneopterin phosphate <=> 7,8-Dihydroneopterin. Reaction R04621. No gene is listed for this step.
- Alternative to steps 5-6: 7,8-Dihydroneopterin 3'-triphosphate <=> 7,8-Dihydroneopterin. 7,8-Dihydroneopterin 3'-triphosphate + 3 H2O <=> 7,8-Dihydroneopterin + 3 Orthophosphate (R04620, EC 3.1.3.1). Catalysed by alkaline phosphatase D: BAU06_05640.
7) 7,8-Dihydroneopterin <=> 6-(Hydroxymethyl)-7,8-dihydropterin. 7,8-Dihydroneopterin <=> Glycolaldehyde + 6-(Hydroxymethyl)-7,8-dihydropterin (R03504, EC 4.1.2.25). Catalysed by 7,8-dihydroneopterin aldolase/epimerase/oxygenase: BAU06_23705.
8) 6-(Hydroxymethyl)-7,8-dihydropterin <=> 6-Hydroxymethyl-7,8-dihydropterin diphosphate. ATP + 6-(Hydroxymethyl)-7,8-dihydropterin <=> AMP + 6-Hydroxymethyl-7,8-dihydropterin diphosphate (R03503, EC 2.7.6.3). Catalysed by 2-amino-4-hydroxy-6-hydroxymethyldihydropteridine diphosphokinase: BAU06_06050.
9) From the product of step 7: 6-(Hydroxymethyl)-7,8-dihydropterin <=> Dihydropteroate. 6-(Hydroxymethyl)-7,8-dihydropterin + 4-Aminobenzoate <=> Dihydropteroate + H2O (R03066, EC 2.5.1.15). Catalysed by dihydropteroate synthase: BAU06_06245.
10) From the product of step 8: 6-Hydroxymethyl-7,8-dihydropterin diphosphate <=> Dihydropteroate. 6-Hydroxymethyl-7,8-dihydropterin diphosphate + 4-Aminobenzoate <=> Diphosphate + Dihydropteroate (R03067, EC 2.5.1.15). Catalysed by dihydropteroate synthase: BAU06_06245.
11) Dihydropteroate <=> Dihydrofolate. ATP + Dihydropteroate + L-Glutamate <=> ADP + Orthophosphate + Dihydrofolate (R02237, EC 6.3.2.12, 6.3.2.17). Catalysed by dihydrofolate synthase / folylpolyglutamate synthase: BAU06_11570.
12) Dihydrofolate <=> Tetrahydrofolate. Tetrahydrofolate + NAD+ <=> Dihydrofolate + NADH + H+ (R00936, EC 1.5.1.3). Catalysed by dihydrofolate reductase: BAU06_02550. Alternatively: Tetrahydrofolate + NADP+ <=> Dihydrofolate + NADPH + H+ (R00939, EC 1.5.1.3). Catalysed by dihydrofolate reductase: BAU06_02550.

## De novo purine biosynthesis, PRPP + glutamine => IMP (module M00048, complete in this genome)
1) 5-Phospho-alpha-D-ribose 1-diphosphate + L-Glutamine <=> 5-Phosphoribosylamine. 5-Phosphoribosylamine + Diphosphate + L-Glutamate <=> L-Glutamine + 5-Phospho-alpha-D-ribose 1-diphosphate + H2O (R01072, EC 2.4.2.14). Catalysed by amidophosphoribosyltransferase: BAU06_11585.
2) 5-Phosphoribosylamine <=> 5'-Phosphoribosylglycinamide. ATP + 5-Phosphoribosylamine + Glycine <=> ADP + Orthophosphate + 5'-Phosphoribosylglycinamide (R04144, EC 6.3.4.13). Catalysed by phosphoribosylamine---glycine ligase: BAU06_16810.
3) 5'-Phosphoribosylglycinamide <=> 5'-Phosphoribosyl-N-formylglycinamide. 10-Formyltetrahydrofolate + 5'-Phosphoribosylglycinamide <=> Tetrahydrofolate + 5'-Phosphoribosyl-N-formylglycinamide (R04325, EC 2.1.2.2). Catalysed by phosphoribosylglycinamide formyltransferase 1: BAU06_16210. Alternatively: Formate + ATP + 5'-Phosphoribosylglycinamide <=> ADP + Orthophosphate + 5'-Phosphoribosyl-N-formylglycinamide (R06974, EC 6.3.1.21). Catalysed by phosphoribosylglycinamide formyltransferase 2: BAU06_01665.
4) 5'-Phosphoribosyl-N-formylglycinamide <=> 2-(Formamido)-N1-(5'-phosphoribosyl)acetamidine. ATP + 5'-Phosphoribosyl-N-formylglycinamide + L-Glutamine + H2O <=> ADP + Orthophosphate + 2-(Formamido)-N1-(5'-phosphoribosyl)acetamidine + L-Glutamate (R04463, EC 6.3.5.3). Catalysed by phosphoribosylformylglycinamidine synthase: BAU06_15990.
5) 2-(Formamido)-N1-(5'-phosphoribosyl)acetamidine <=> Aminoimidazole ribotide. ATP + 2-(Formamido)-N1-(5'-phosphoribosyl)acetamidine <=> ADP + Orthophosphate + Aminoimidazole ribotide (R04208, EC 6.3.3.1). Catalysed by phosphoribosylformylglycinamidine cyclo-ligase: BAU06_06070.
6) Aminoimidazole ribotide <=> 5-Carboxyamino-1-(5-phospho-D-ribosyl)imidazole. ATP + Aminoimidazole ribotide + HCO3- <=> ADP + Orthophosphate + 5-Carboxyamino-1-(5-phospho-D-ribosyl)imidazole (R07404, EC 6.3.4.18). Catalysed by 5-(carboxyamino)imidazole ribonucleotide synthase: BAU06_05120.
7) 5-Carboxyamino-1-(5-phospho-D-ribosyl)imidazole <=> 1-(5-Phospho-D-ribosyl)-5-amino-4-imidazolecarboxylate (R07405, EC 5.4.99.18). Catalysed by 5-(carboxyamino)imidazole ribonucleotide mutase: BAU06_05115.
8) 1-(5-Phospho-D-ribosyl)-5-amino-4-imidazolecarboxylate <=> 1-(5'-Phosphoribosyl)-5-amino-4-(N-succinocarboxamide)-imidazole. ATP + 1-(5-Phospho-D-ribosyl)-5-amino-4-imidazolecarboxylate + L-Aspartate <=> ADP + Orthophosphate + 1-(5'-Phosphoribosyl)-5-amino-4-(N-succinocarboxamide)-imidazole (R04591, EC 6.3.2.6). Catalysed by phosphoribosylaminoimidazole-succinocarboxamide synthase: BAU06_05105.
9) 1-(5'-Phosphoribosyl)-5-amino-4-(N-succinocarboxamide)-imidazole <=> 1-(5'-Phosphoribosyl)-5-amino-4-imidazolecarboxamide. 1-(5'-Phosphoribosyl)-5-amino-4-(N-succinocarboxamide)-imidazole <=> Fumarate + 1-(5'-Phosphoribosyl)-5-amino-4-imidazolecarboxamide (R04559, EC 4.3.2.2). Catalysed by adenylosuccinate lyase: BAU06_01750, BAU06_16660.
10) 1-(5'-Phosphoribosyl)-5-amino-4-imidazolecarboxamide <=> 1-(5'-Phosphoribosyl)-5-formamido-4-imidazolecarboxamide. 10-Formyltetrahydrofolate + 1-(5'-Phosphoribosyl)-5-amino-4-imidazolecarboxamide <=> Tetrahydrofolate + 1-(5'-Phosphoribosyl)-5-formamido-4-imidazolecarboxamide (R04560, EC 2.1.2.3). Catalysed by phosphoribosylaminoimidazolecarboxamide formyltransferase / IMP cyclohydrolase: BAU06_05475.
11) 1-(5'-Phosphoribosyl)-5-formamido-4-imidazolecarboxamide <=> IMP. IMP + H2O <=> 1-(5'-Phosphoribosyl)-5-formamido-4-imidazolecarboxamide (R01127, EC 3.5.4.10). Catalysed by phosphoribosylaminoimidazolecarboxamide formyltransferase / IMP cyclohydrolase: BAU06_05475.

## Pentose phosphate pathway (Pentose phosphate cycle) (module M00004, complete in this genome)
1) beta-D-Glucose 6-phosphate <=> D-Glucono-1,5-lactone 6-phosphate. beta-D-Glucose 6-phosphate + NADP+ <=> D-Glucono-1,5-lactone 6-phosphate + NADPH + H+ (R02736, EC 1.1.1.363, 1.1.1.49). Catalysed by glucose-6-phosphate 1-dehydrogenase: BAU06_20850. Alternatively: beta-D-Glucose 6-phosphate + NAD+ <=> D-Glucono-1,5-lactone 6-phosphate + NADH + H+ (R10907, EC 1.1.1.363). Catalysed by glucose-6-phosphate 1-dehydrogenase: BAU06_20850.
2) D-Glucono-1,5-lactone 6-phosphate <=> 6-Phospho-D-gluconate. D-Glucono-1,5-lactone 6-phosphate + H2O <=> 6-Phospho-D-gluconate (R02035, EC 3.1.1.31). Catalysed by 6-phosphogluconolactonase: BAU06_20860; 6-phosphogluconolactonase: BAU06_20900.
3) 6-Phospho-D-gluconate <=> D-Ribulose 5-phosphate. 6-Phospho-D-gluconate + NADP+ <=> D-Ribulose 5-phosphate + CO2 + NADPH + H+ (R01528, EC 1.1.1.44). Catalysed by 6-phosphogluconate dehydrogenase: BAU06_20845. Alternatively: 6-Phospho-D-gluconate + NAD+ <=> D-Ribulose 5-phosphate + CO2 + NADH + H+ (R10221, EC 1.1.1.343). Catalysed by 6-phosphogluconate dehydrogenase: BAU06_20845.
4) D-Ribulose 5-phosphate <=> D-Xylulose 5-phosphate (R01529, EC 5.1.3.1). Catalysed by ribulose-phosphate 3-epimerase: BAU06_23890.
5) From the product of step 3: D-Ribulose 5-phosphate <=> D-Ribose 5-phosphate. D-Ribose 5-phosphate <=> D-Ribulose 5-phosphate (R01056, EC 5.3.1.6). Catalysed by ribose 5-phosphate isomerase A: BAU06_16985.
6) D-Ribose 5-phosphate + D-Xylulose 5-phosphate <=> Sedoheptulose 7-phosphate + D-Glyceraldehyde 3-phosphate. Sedoheptulose 7-phosphate + D-Glyceraldehyde 3-phosphate <=> D-Ribose 5-phosphate + D-Xylulose 5-phosphate (R01641, EC 2.2.1.1). Catalysed by transketolase: BAU06_04910, BAU06_15455, BAU06_15460, BAU06_20835, BAU06_24820, BAU06_24825.
7) Sedoheptulose 7-phosphate + D-Glyceraldehyde 3-phosphate <=> D-Erythrose 4-phosphate + D-Fructose 6-phosphate (R08575, EC 2.2.1.2). Catalysed by transaldolase / glucose-6-phosphate isomerase: BAU06_20840.
8) D-Erythrose 4-phosphate + D-Xylulose 5-phosphate <=> D-Fructose 6-phosphate + D-Glyceraldehyde 3-phosphate. D-Fructose 6-phosphate + D-Glyceraldehyde 3-phosphate <=> D-Erythrose 4-phosphate + D-Xylulose 5-phosphate (R01067, EC 2.2.1.1). Catalysed by transketolase: BAU06_04910, BAU06_15455, BAU06_15460, BAU06_20835, BAU06_24820, BAU06_24825.
9) D-Fructose 6-phosphate <=> alpha-D-Glucose 6-phosphate. alpha-D-Glucose 6-phosphate <=> D-Fructose 6-phosphate (R13199, EC 5.3.1.9). Catalysed by transaldolase / glucose-6-phosphate isomerase: BAU06_20840.
10) alpha-D-Glucose 6-phosphate <=> beta-D-Glucose 6-phosphate (R02739, EC 5.3.1.9). Catalysed by transaldolase / glucose-6-phosphate isomerase: BAU06_20840.

## Citrate cycle (TCA cycle, Krebs cycle) (module M00009, complete in this genome)
1) Acetyl-CoA + Oxaloacetate <=> Citrate. Citrate + CoA <=> Acetyl-CoA + H2O + Oxaloacetate (R00351, EC 2.3.3.1, 2.3.3.5). Catalysed by citrate synthase: BAU06_13635, BAU06_18310, BAU06_19715, BAU06_22045; 2-methylcitrate synthase: BAU06_18350.
2) Citrate <=> Isocitrate. Citrate <=> cis-Aconitate + H2O (R01325, EC 4.2.1.3). Catalysed by aconitate hydratase: BAU06_04235, BAU06_07690, BAU06_20895; aconitate hydratase 2 / 2-methylisocitrate dehydratase: BAU06_18480. Then: Isocitrate <=> cis-Aconitate + H2O (R01900, EC 4.2.1.3). Catalysed by aconitate hydratase: BAU06_04235, BAU06_07690, BAU06_20895; aconitate hydratase 2 / 2-methylisocitrate dehydratase: BAU06_18480. Alternatively: Citrate <=> Isocitrate (R01324, EC 4.2.1.3). Catalysed by aconitate hydratase: BAU06_04235, BAU06_07690, BAU06_20895; aconitate hydratase 2 / 2-methylisocitrate dehydratase: BAU06_18480.
3) Isocitrate <=> 2-Oxoglutarate. Isocitrate + NADP+ <=> Oxalosuccinate + NADPH + H+ (R01899, EC 1.1.1.42). Catalysed by isocitrate dehydrogenase: BAU06_01385, BAU06_19635. Then: Oxalosuccinate <=> 2-Oxoglutarate + CO2 (R00268, EC 1.1.1.42). Catalysed by isocitrate dehydrogenase: BAU06_01385, BAU06_19635. Alternatively: Isocitrate + NADP+ <=> 2-Oxoglutarate + CO2 + NADPH + H+ (R00267, EC 1.1.1.42). Catalysed by isocitrate dehydrogenase: BAU06_01385, BAU06_19635.
4) 2-Oxoglutarate + Enzyme N6-(lipoyl)lysine => [Dihydrolipoyllysine-residue succinyltransferase] S-succinyldihydrolipoyllysine. 2-Oxoglutarate + Thiamin diphosphate <=> 3-Carboxy-1-hydroxypropyl-ThPP + CO2 (R00621, EC 1.2.4.2). Catalysed by 2-oxoglutarate dehydrogenase E1 component: BAU06_18290. Then: 3-Carboxy-1-hydroxypropyl-ThPP + Enzyme N6-(lipoyl)lysine <=> [Dihydrolipoyllysine-residue succinyltransferase] S-succinyldihydrolipoyllysine + Thiamin diphosphate (R03316, EC 1.2.4.2). Catalysed by 2-oxoglutarate dehydrogenase E1 component: BAU06_18290. Alternatively: 2-Oxoglutarate + Enzyme N6-(lipoyl)lysine <=> [Dihydrolipoyllysine-residue succinyltransferase] S-succinyldihydrolipoyllysine + CO2 (R01700, EC 1.2.4.2). Catalysed by 2-oxoglutarate dehydrogenase E1 component: BAU06_18290.
5) [Dihydrolipoyllysine-residue succinyltransferase] S-succinyldihydrolipoyllysine => Succinyl-CoA + Enzyme N6-(dihydrolipoyl)lysine. Succinyl-CoA + Enzyme N6-(dihydrolipoyl)lysine <=> CoA + [Dihydrolipoyllysine-residue succinyltransferase] S-succinyldihydrolipoyllysine (R02570, EC 2.3.1.61). Catalysed by 2-oxoglutarate dehydrogenase E2 component (dihydrolipoamide succinyltransferase): BAU06_18285.
6) Enzyme N6-(dihydrolipoyl)lysine <=> Enzyme N6-(lipoyl)lysine. Enzyme N6-(dihydrolipoyl)lysine + NAD+ <=> Enzyme N6-(lipoyl)lysine + NADH + H+ (R07618, EC 1.8.1.4). Catalysed by dihydrolipoyl dehydrogenase: BAU06_11150, BAU06_11205, BAU06_18280.
7) Succinyl-CoA <=> Succinate. ATP + Succinate + CoA <=> ADP + Orthophosphate + Succinyl-CoA (R00405, EC 6.2.1.5). Catalysed by succinyl-CoA synthetase alpha subunit: BAU06_09085; succinyl-CoA synthetase beta subunit: BAU06_09080.
8) Succinate <=> Fumarate. Quinone + Succinate <=> Hydroquinone + Fumarate (R02164, EC 1.3.5.1). Catalysed by succinate dehydrogenase flavoprotein subunit: BAU06_18325; succinate dehydrogenase iron-sulfur subunit: BAU06_18320; succinate dehydrogenase flavoprotein subunit: BAU06_07375; succinate dehydrogenase iron-sulfur subunit: BAU06_07345; succinate dehydrogenase subunit C: BAU06_07350; succinate dehydrogenase subunit D: BAU06_07355.
9) Fumarate <=> (S)-Malate. (S)-Malate <=> Fumarate + H2O (R01082, EC 4.2.1.2). Catalysed by fumarate hydratase, class I: BAU06_06040, BAU06_12580; fumarate hydratase subunit alpha: BAU06_07365; fumarate hydratase, class II: BAU06_06100.
10) (S)-Malate <=> Oxaloacetate. (S)-Malate + NAD+ <=> Oxaloacetate + NADH + H+ (R00342, EC 1.1.1.37). Catalysed by malate dehydrogenase: BAU06_18345.
